AGORA2 Enterobacter sp MGH 8: Valine, leucine, and isoleucine metabolism
Organism: Enterobacter sp MGH 8
25 reactions and 23 genes.

reaction | equation | compartment | EC | gene rule | PMID
23DHMPO: (R)-2,3-Dihydroxy-3-methylpentanoate:NADP+ oxidoreductase | (R)-2,3-Dihydroxy-3-methylpentanoate + NADP+ <=> (R)-3-Hydroxy-3-methyl-2-oxopentanoate + H+ + NADPH | cytosol | 1.1.1.86 | L354_RS02320 | -
2AHBUTI: (S)-2-Aceto-2-hydroxybutanoate isomerase | (S)-2-Aceto-2-hydroxybutanoate <=> (R)-3-Hydroxy-3-methyl-2-oxopentanoate | cytosol | 1.1.1.86, 5.4.99.3 | L354_RS02320 | -
ACOADH2: acyl-CoA dehydrogenase (Isobutiryl-CoA) | 2 isobutyryl-CoA(4-) + O2 => 2 2-Methylprop-2-enoyl-CoA + 2 H2O | cytosol | 1.3.8.1 | L354_RS18830 | -
DHAD1: dihydroxy-acid dehydratase (2,3-dihydroxy-3-methylbutanoate) | (R)-2,3-Dihydroxy-3-methylbutanoate => 3-methyl-2-oxobutanoate + H2O | cytosol | 4.2.1.9 | L354_RS02305 | -
3MOBS: 3-methyl-2-oxobutanoate synthase | 3-Carboxy-3-hydroxy-4-methylpentanoate + CoA + H+ <=> 3-methyl-2-oxobutanoate + Acetyl-CoA + H2O | cytosol | 2.3.3.13, 4.1.3.12 | L354_RS19565 | -
VALTA: Valine Transaminase | 2-Oxoglutarate + L-valine <=> 3-methyl-2-oxobutanoate + L-glutamate | cytosol | 2.6.1.42, 2.6.1.6 | L354_RS02300 | -
VPAMTr: Valine-pyruvate aminotransferase, reversible | Pyruvate + L-valine <=> 3-methyl-2-oxobutanoate + L-alanine | cytosol | 2.6.1.66 | L354_RS02435 | -
ILETA: Isoleucine Transaminase | 2-Oxoglutarate + L-isoleucine <=> 3-methyl-2-oxopentanoate + L-glutamate | cytosol | 2.6.1.42 | L354_RS02300 | -
OIVD3: 2-oxoisovalerate dehydrogenase (acylating; 3-methyl-2-oxopentanoate) | 3-methyl-2-oxopentanoate + CoA + NAD+ => 2-methylbutanoyl-CoA(4-) + CO2 + NADH | cytosol | 1.2.1.25 | - | -
ACOAD20: (S)-2-methylbutanoyl-CoA:oxygen 2,3-oxidoreductase | 2 2-methylbutanoyl-CoA(4-) + O2 => 2 2-methylcrotonoyl-CoA(4-) + 2 H2O | cytosol | 1.3.8.1 | L354_RS18830 | -
LEUTA: Leucine Transaminase | 2-Oxoglutarate + L-leucine <=> 4-methyl-2-oxopentanoate + L-glutamate | cytosol | 2.6.1.42, 2.6.1.6, 2.6.1.67 | L354_RS02300 | -
OIVD1r: 2-oxoisovalerate dehydrogenase (acylating; 4-methyl-2-oxopentaoate) | 4-methyl-2-oxopentanoate + CoA + NAD+ <=> CO2 + Isovaleryl-CoA + NADH | cytosol | 1.2.1.25 | - | -
DHAD2: Dihydroxy-acid dehydratase (2,3-dihydroxy-3-methylpentanoate) | (R)-2,3-Dihydroxy-3-methylpentanoate => 3-methyl-2-oxopentanoate + H2O | cytosol | 4.2.1.9 | L354_RS02305 | -
HIBD: 3 hydroxyisobutyrate dehydrogenase | 3-hydroxy-2-methylpropanoate + NAD+ => 2-methyl-3-oxopropanoate + H+ + NADH | cytosol | 1.1.1.31 | L354_RS02500 or L354_RS08460 | -
IPMDr: 3-isopropylmalate dehydrogenase (EC 1.1.1.85) | 3-Carboxy-2-hydroxy-4-methylpentanoate + NAD+ <=> 3-Carboxy-4-methyl-2-oxopentanoate + H+ + NADH | cytosol | 1.1.1.85 | L354_RS19570 | -
IPPMIa: 3-isopropylmalate dehydratase | 3-Carboxy-2-hydroxy-4-methylpentanoate <=> 2-Isopropylmaleate + H2O | cytosol | 4.2.1.33 | L354_RS19580 or L354_RS19575 or (L354_RS19575 and L354_RS19580) | -
IPPMIb: 2-isopropylmalate hydratase | 2-Isopropylmaleate + H2O <=> 3-Carboxy-3-hydroxy-4-methylpentanoate | cytosol | 4.2.1.33 | L354_RS19580 or L354_RS19575 or (L354_RS19580 and L354_RS19575) | -
KARA1: ketol-acid reductoisomerase (2,3-dihydroxy-3-methylbutanoate) | (R)-2,3-Dihydroxy-3-methylbutanoate + NADP+ <=> (S)-2-Acetolactate + H+ + NADPH | cytosol | 1.1.1.86 | L354_RS02320 | -
ACLS_b: 2-Acetolactate pyruvate-lyase (carboxylating) | (S)-2-Acetolactate + Thiamine diphosphate <=> Hydroxy ethyl Thiamin diphosphate + Pyruvate | cytosol | 2.2.1.6 | ((L354_RS02295 or L354_RS19550 or L354_RS22840) and (L354_RS22845 or L354_RS02290 or L354_RS19555)) or L354_RS17515 | -
ACHBPL: (S)-2-Aceto-2-hydroxybutanoate pyruvate-lyase (carboxylating) | 2-Oxobutanoate + Hydroxy ethyl Thiamin diphosphate <=> (S)-2-Aceto-2-hydroxybutanoate + Thiamine diphosphate | cytosol | 2.2.1.6 | (L354_RS02290 or L354_RS22845 or L354_RS19555) and (L354_RS02295 or L354_RS22840 or L354_RS19550) | -
ACLS_a: pyruvatethiamin diphosphate acetaldehydetransferase | H+ + Pyruvate + Thiamine diphosphate => CO2 + Hydroxy ethyl Thiamin diphosphate | cytosol | 2.2.1.6 | L354_RS08150 or ((L354_RS02295 or L354_RS19550 or L354_RS22840) and (L354_RS22845 or L354_RS02290 or L354_RS19555)) or L354_RS17515 or L354_RS19375 | -
LPAMS: Lipoamide synthase | S-Acetyldihydrolipoamide + Thiamine diphosphate => Hydroxy ethyl Thiamin diphosphate + lipoamide | cytosol | 1.2.4.1 | L354_RS19375 | -
ALACI: (S)-2-Acetolactate isomerase | (S)-2-Acetolactate <=> 2-Oxo-3-hydroxyisovalerate | cytosol | 5.4.99.3, 1.1.1.86 | L354_RS02320 | -
KARA3: ketol-acid reductoisomerase (2,3-dihydroxy-3-methylbutanoate) | (R)-2,3-Dihydroxy-3-methylbutanoate + NADP+ <=> 2-Oxo-3-hydroxyisovalerate + H+ + NADPH | cytosol | 1.1.1.86 | L354_RS02320 | -
MACCOAT: 2-Methylacetyl-CoA thiolase | 2-methylacetoacetyl-CoA(4-) + CoA => Acetyl-CoA + Propanoyl-CoA | cytosol | 2.3.1.16 | L354_RS06060 or L354_RS08455 or L354_RS02495 | -